210.8698 (emmamglass/PATHGENN): Selenocompound metabolism
Organism: Helicobacter pylori
6 reactions and 13 genes.
The model file names no subsystems; reactions are grouped by the subsystem or pathway that their identifiers have in BiGG, VMH, KEGG or MetaCyc, so a group may be only a fragment of its pathway.
Identifiers like fla:SY85_11130 are KEGG genes, often of other species, which seem to stand in for this genome's matching genes.

1. ATP:selenate adenylyltransferase (rxn23129_c), EC 2.7.7.4
   Selenate + ATP <-> Adenylylselenate + PPi  (cytosol)
   Genes: fla:SY85_11130 or brk:CWS35_01960 or ccoi:YSU_00810 or ahu:A6A40_03165 or bra:BRADO1063 or pmob:HG718_01310

2. Hydrogen selenide:NADP+ oxidoreductase (rxn32752_c), EC 1.8.1.-, 1.8.1.9
   Selenite + 3 NADPH + 4 H+ <-> Selenide + 3 H2O + 3 NADP  (cytosol)
   Genes: hpz:HPKB_0521 or mhad:B586_16720 or hpv:HPV225_1186 or tsh:Tsac_0928

3. methaneselenol:NADP+ oxidoreductase (rxn16213_c), EC 1.8.1.9
   Methylselenic acid + 2 NADPH + 3 H+ <-> Methaneselenol + 2 H2O + 2 NADP  (cytosol)
   Genes: hpz:HPKB_0521 or mhad:B586_16720 or hpv:HPV225_1186 or tsh:Tsac_0928

4. Selenocysteine synthase (rxn35492_c), EC 2.9.1.1
   Selenophosphate + L-Seryl-tRNA(Sec) <-> L-Selenocysteinyl-tRNA(Sec) + Phosphate + 2 H+  (cytosol)
   Genes: hpn:HPIN_07545

5. Selenocystathionine L-homocysteine-lyase (deaminating) (rxn03379_c), EC 4.4.1.8
   Selenocystathionine + H2O <-> NH3 + Pyruvate + Selenohomocysteine  (cytosol)
   Genes: hpx:HMPREF0462_0161

6. 5-methyltetrahydropteroyltri-L-glutamate:L-selenohomocysteine Se-methyltransferase (rxn16206_c), EC 2.1.1.13, 2.1.1.14
   5-Methyltetrahydropteroyltri-L-glutamate + Selenohomocysteine <-> Tetrahydropteroyltri-L-glutamate + Selenomethionine  (cytosol)
   Genes: daa:AKL17_2636

Genes: fla:SY85_11130, brk:CWS35_01960, ccoi:YSU_00810, ahu:A6A40_03165, bra:BRADO1063, pmob:HG718_01310, daa:AKL17_2636, hpz:HPKB_0521, mhad:B586_16720, hpv:HPV225_1186, tsh:Tsac_0928, hpn:HPIN_07545, hpx:HMPREF0462_0161